One subsystem of Model Exported from COBRA Toolbox (Ampholyt/ppa-yli-comparison), a genome-scale metabolic model of Yarrowia lipolytica CLIB122: 98 reactions and 11 genes.

reaction | equation | compartment | EC | gene rule | PMID
2 Dehydro 3 deoxy D arabino heptonate7 phohsphate mitochondrial transport via diffusion | 2 Dehydro 3 deoxy D arabino heptonate 7 phosphate [cytoplasm] ⇌ 2 Dehydro 3 deoxy D arabino heptonate 7 phosphate [mitochondrion] | several | - | - | -
2 Dehydropantoate mitochondrial transport | 2_Dehydropantoate [cytoplasm] ⇌ 2_Dehydropantoate [mitochondrion] | several | - | - | -
2 Octaprenyl 6 methoxyprenol mitochondrial transport | 2 Octaprenyl 6 methoxyphenol 5 repeating units [cytoplasm] ⇌ 2 Octaprenyl 6 methoxyphenol 5 repeating units [mitochondrion] | several | - | - | -
3 4 hydroxyphenyl pyruvate mitochondrial transport via proton symport | H [cytoplasm] + 3 4 Hydroxyphenyl pyruvate [cytoplasm] ⇌ 3 4 Hydroxyphenyl pyruvate [mitochondrion] + H [mitochondrion] | several | - | - | -
3 Carboxy 4 methyl 2 oxopentanoate transport diffusion mitochondrial | 3 Carboxy 4 methyl 2 oxopentanoate [cytoplasm] ⇌ 3 Carboxy 4 methyl 2 oxopentanoate [mitochondrion] | several | - | - | -
3 Octaprenyl 4 hydroxybenzoate mitochondrial transport | 3 Hexaprenyl 4 hydroxybenzoate [cytoplasm] ⇌ 3 Hexaprenyl 4 hydroxybenzoate [mitochondrion] | several | - | - | -
4 aminobutanal mitochondrial transport via diffusion | 4_Aminobutanal [cytoplasm] ⇌ 4_Aminobutanal [mitochondrion] | several | - | - | -
4 aminobutanoate mitochondrial transport via diffusion | 4_Aminobutanoate [cytoplasm] ⇌ 4_Aminobutanoate [mitochondrion] | several | - | - | -
4 Aminobenzoate mitochondrial transport via diffusion | 4_Aminobenzoate [cytoplasm] ⇌ 4_Aminobenzoate [mitochondrion] | several | - | - | -
4 hydroxy 2 oxoglutarate mitochondrial transport via diffusion | 4 Hydroxy 2 oxoglutarate [cytoplasm] ⇌ 4 Hydroxy 2 oxoglutarate [mitochondrion] | several | - | - | -
4 Hydroxybenzoate mitochondrial transport | 4_Hydroxybenzoate [cytoplasm] ⇌ 4_Hydroxybenzoate [mitochondrion] | several | - | - | -
trans 4 hydroxy L proline mitochondrial transport via diffusion | trans 4 Hydroxy L proline [cytoplasm] ⇌ trans 4 Hydroxy L proline [mitochondrion] | several | - | - | -
5 Aminolevulinate mitochondrial transport | 5 Amino 4 oxopentanoate [cytoplasm] ⇌ 5 Amino 4 oxopentanoate [mitochondrion] | several | - | - | -
5 Methyltetrahydrofolate mitochondrial transport via diffusion | 5_Methyltetrahydrofolate [cytoplasm] ⇌ 5_Methyltetrahydrofolate [mitochondrion] | several | - | - | -
O acetylcarnintine transport into mitochondria via diffusion | O_Acetylcarnitine [cytoplasm] → O_Acetylcarnitine [mitochondrion] | several | - | - | -
acetate transport mitochondrial | Acetate [cytoplasm] ⇌ Acetate [mitochondrion] | several | - | - | -
adenine reversible transport mitochondria | Adenine [cytoplasm] ⇌ Adenine [mitochondrion] | several | - | - | -
S adenosyl L homocysteine reversible transport mitochondrial | S Adenosyl L homocysteine [cytoplasm] ⇌ S Adenosyl L homocysteine [mitochondrion] | several | - | - | -
S Adenosyl L methionine reversible transport mitochondrial | S Adenosyl L methionine [cytoplasm] ⇌ S Adenosyl L methionine [mitochondrion] | several | - | - | -
arginine mitochondrial transport via proton symport | H [cytoplasm] + L_Arginine [cytoplasm] ⇌ H [mitochondrion] + L_Arginine [mitochondrion] | several | - | - | -
asparagine mitochondrial transport via proton transport | H [cytoplasm] + L_Asparagine [cytoplasm] ⇌ H [mitochondrion] + L_Asparagine [mitochondrion] | several | - | - | -
aspartate mitochondrial transport via proton symport | H [cytoplasm] + L_Aspartate [cytoplasm] → H [mitochondrion] + L_Aspartate [mitochondrion] | several | - | - | -
citrate transport mitochondrial | Citrate [cytoplasm] + Phosphoenolpyruvate [mitochondrion] ⇌ Citrate [mitochondrion] + Phosphoenolpyruvate [cytoplasm] | several | - | COBRAProtein621 | -
citrate transport mitochondrial | Citrate [cytoplasm] + Isocitrate [mitochondrion] ⇌ Isocitrate [cytoplasm] + Citrate [mitochondrion] | several | - | COBRAProtein621 | -
citrate transport mitochondrial | Citrate [cytoplasm] + L_Malate [mitochondrion] ⇌ Citrate [mitochondrion] + L_Malate [cytoplasm] | several | - | COBRAProtein621 | -
malate transport mitochondrial | Phosphate [mitochondrion] + L_Malate [cytoplasm] ⇌ Phosphate [cytoplasm] + L_Malate [mitochondrion] | several | - | COBRAProtein67 | -
dicarboxylate transport mitochondrial | L_Malate [mitochondrion] + Succinate [cytoplasm] → L_Malate [cytoplasm] + Succinate [mitochondrion] | several | - | COBRAProtein67 | -
CMP transport diffusion mitochondrial | CMP [cytoplasm] ⇌ CMP [mitochondrion] | several | - | - | -
carnithine acetylcarnithine carrier mitochondrial | O_Acetylcarnitine [cytoplasm] + L_Carnitine [mitochondrion] → O_Acetylcarnitine [mitochondrion] + L_Carnitine [cytoplasm] | several | - | COBRAProtein159 | -
L carnitine transport out of mitochondria via diffusion | L_Carnitine [mitochondrion] → L_Carnitine [cytoplasm] | several | - | - | -
dihydroxyacetone phosphate transport mitochondrial | Dihydroxyacetone_phosphate [mitochondrion] → Dihydroxyacetone_phosphate [cytoplasm] | several | - | - | -
dihydrofolate reversible mitochondrial transport | 7 8 Dihydrofolate [cytoplasm] ⇌ 7 8 Dihydrofolate [mitochondrion] | several | - | - | -
dhnpt mitochondrial transport | Dihydroneopterin [cytoplasm] ⇌ Dihydroneopterin [mitochondrion] | several | 5.1.99. | - | -
Dihydropteroate mitochondrial transport via diffusion | Dihydropteroate [cytoplasm] ⇌ Dihydropteroate [mitochondrion] | several | - | - | -
D lactate transport mitochondrial | H [cytoplasm] + D_Lactate [cytoplasm] ⇌ H [mitochondrion] + D_Lactate [mitochondrion] | several | - | - | -
L erythro 4 hydroxyglutamate mitochondrial transport via diffusion | L erythro 4 Hydroxyglutamate [cytoplasm] ⇌ L erythro 4 Hydroxyglutamate [mitochondrion] | several | - | - | -
D erythrose 4 phosphate mtiochondrial transport via diffusion | D Erythrose 4 phosphate [cytoplasm] ⇌ D Erythrose 4 phosphate [mitochondrion] | several | - | - | -
ethanol transport to mitochondria diffusion | Ethanol [cytoplasm] ⇌ Ethanol [mitochondrion] | several | - | - | -
fatty acyl ACP mitochondrial transport | Dodecanoyl ACP n C120ACP [mitochondrion] → Dodecanoyl ACP n C120ACP [cytoplasm] | several | - | - | -
fatty acyl ACP mitochondrial transport | Myristoyl ACP n C140ACP [mitochondrion] → Myristoyl ACP n C140ACP [cytoplasm] | several | - | - | -
fatty acyl ACP mitochondrial transport | cis tetradec 7 enoyl acyl carrier protein n C141 [mitochondrion] → cis tetradec 7 enoyl acyl carrier protein n C141 [cytoplasm] | several | - | - | -
fatty acyl ACP mitochondrial transport | Palmitoyl ACP n C160ACP [mitochondrion] → Palmitoyl ACP n C160ACP [cytoplasm] | several | - | - | -
fatty acyl ACP mitochondrial transport | cis hexadec 9 enoyl acyl carrier protein n C161 [mitochondrion] → cis hexadec 9 enoyl acyl carrier protein n C161 [cytoplasm] | several | - | - | -
fatty acyl ACP mitochondrial transport | Octadecanoyl ACP n C180ACP [mitochondrion] → Octadecanoyl ACP n C180ACP [cytoplasm] | several | - | - | -
fatty acyl ACP mitochondrial transport | cis octadec 11 enoyl acyl carrier protein n C181 [mitochondrion] → cis octadec 11 enoyl acyl carrier protein n C181 [cytoplasm] | several | - | - | -
fatty acyl ACP mitochondrial transport | Octadecynoyl ACP n C182ACP [mitochondrion] → Octadecynoyl ACP n C182ACP [cytoplasm] | several | - | - | -
FADFMN antiport | Flavin adenine dinucleotide oxidized [cytoplasm] + FMN [mitochondrion] → Flavin adenine dinucleotide oxidized [mitochondrion] + FMN [cytoplasm] | several | - | COBRAProtein39 | -
formate mitochondrial transport | Formate [mitochondrion] → Formate [cytoplasm] | several | - | - | -
glycoaldehyde mitochondrial transport | Glycolaldehyde [cytoplasm] ⇌ Glycolaldehyde [mitochondrion] | several | - | - | -
L glutamate reversible transport via proton symport mitochondrial | H [mitochondrion] + L_Glutamate [mitochondrion] ⇌ H [cytoplasm] + L_Glutamate [cytoplasm] | several | - | - | -
glycerol 3 phosphate shuttle | Glycerol 3 phosphate [cytoplasm] → Glycerol 3 phosphate [mitochondrion] | several | - | - | -
glycine mitochondrial transport via proton symport | H [mitochondrion] + Glycine [mitochondrion] → H [cytoplasm] + Glycine [cytoplasm] | several | - | - | -
guanosine mitochondrial transport via proton symport | H [cytoplasm] + Guanosine [cytoplasm] ⇌ H [mitochondrion] + Guanosine [mitochondrion] | several | - | - | -
guanine mitochondrial transport via diffusion | Guanine [cytoplasm] ⇌ Guanine [mitochondrion] | several | - | - | -
H2O transport mitochondrial | H2O [cytoplasm] ⇌ H2O [mitochondrion] | several | - | - | -
histidine mitochondrial transport via proton symport | H [mitochondrion] + L_Histidine [mitochondrion] ⇌ H [cytoplasm] + L_Histidine [cytoplasm] | several | - | - | -
Hydroxymethylglutaryl CoA reversible mitochondrial transport | Hydroxymethylglutaryl_CoA [cytoplasm] ⇌ Hydroxymethylglutaryl_CoA [mitochondrion] | several | - | - | -
indole 3 acetaldehyde mitochondrial transport via diffusion | Indole 3 acetaldehyde [cytoplasm] ⇌ Indole 3 acetaldehyde [mitochondrion] | several | - | - | -
indole 3 acetate mitochondrial transport via diffusion | Indole 3 acetate [cytoplasm] ⇌ Indole 3 acetate [mitochondrion] | several | - | - | -
Lysine mitochondrial transport via proton symport | H [cytoplasm] + L_Lysine [cytoplasm] ⇌ H [mitochondrion] + L_Lysine [mitochondrion] | several | - | - | -
methionine mitochondrial transport via proton symport | H [mitochondrion] + L_Methionine [mitochondrion] ⇌ H [cytoplasm] + L_Methionine [cytoplasm] | several | - | - | -
5 10 Methylenetetrahydrofolate transport diffusion mitochondrial | 5 10 Methylenetetrahydrofolate [cytoplasm] ⇌ 5 10 Methylenetetrahydrofolate [mitochondrion] | several | - | - | -
NMN mitochondrial transport via proton symport | H [cytoplasm] + NMN [cytoplasm] ⇌ H [mitochondrion] + NMN [mitochondrion] | several | - | - | -
oxaloacetate transport mitochondrial | H [cytoplasm] + Oxaloacetate [cytoplasm] ⇌ H [mitochondrion] + Oxaloacetate [mitochondrion] | several | - | COBRAProtein359 | -
all trans Octaprenyl diphosphate | all trans Octaprenyl diphosphate 5 repeating units [cytoplasm] ⇌ all trans Octaprenyl diphosphate 5 repeating units [mitochondrion] | several | - | - | -
2 oxodicarboylate transporter mitochondrial | 2_Oxoglutarate [mitochondrion] + Oxaloglutarate [cytoplasm] ⇌ 2_Oxoglutarate [cytoplasm] + Oxaloglutarate [mitochondrion] | several | - | COBRAProtein241 | -
panthetheine 4 phosphate reversible mitochondrial transport | Pantetheine 4 phosphate [cytoplasm] ⇌ Pantetheine 4 phosphate [mitochondrion] | several | - | - | -
pantothenate mitochondrial transport | R Pantoate [cytoplasm] ⇌ R Pantoate [mitochondrion] | several | - | - | -
Adenosine 3 5 bisphosphate mitochondrial transport | Adenosine 3 5 bisphosphate [cytoplasm] ⇌ Adenosine 3 5 bisphosphate [mitochondrion] | several | - | - | -
phosphatidate reversible transport mitochondrial yeast specific | Phosphatidate yeast specific [cytoplasm] ⇌ Phosphatidate yeast specific [mitochondrion] | several | - | - | -
phosphatidylethanolamine mitochondrial transport yeast specific | phosphatidylethanolamine yeast specific [cytoplasm] ⇌ phosphatidylethanolamine yeast specific [mitochondrion] | several | - | - | -
Phenylalanine mitochondrial transport via proton symport | H [mitochondrion] + L_Phenylalanine [mitochondrion] ⇌ H [cytoplasm] + L_Phenylalanine [cytoplasm] | several | - | - | -
phosphate transporter mitochondrial | H [cytoplasm] + Phosphate [cytoplasm] ⇌ H [mitochondrion] + Phosphate [mitochondrion] | several | - | COBRAProtein169 | -
2 oxoadipate transport out of mitochondria via diffusion | 2_Oxoadipate [mitochondrion] → 2_Oxoadipate [cytoplasm] | several | - | - | -
2 Isopropylmalate transport diffusion mitochondrial | 3 Carboxy 3 hydroxy 4 methylpentanoate [cytoplasm] ⇌ 3 Carboxy 3 hydroxy 4 methylpentanoate [mitochondrion] | several | - | - | -
3 methyl 2 oxobutanoate transport diffusion mitochondrial | 3 Methyl 2 oxobutanoate [cytoplasm] ⇌ 3 Methyl 2 oxobutanoate [mitochondrion] | several | - | - | -
3 Methyl 2 oxopentanoate transport diffusion mitochondrial | S 3 Methyl 2 oxopentanoate [cytoplasm] ⇌ S 3 Methyl 2 oxopentanoate [mitochondrion] | several | - | - | -
ADPATP transporter mitochondrial | H [cytoplasm] + ADP [cytoplasm] + ATP [mitochondrion] → ATP [cytoplasm] + H [mitochondrion] + ADP [mitochondrion] | several | - | COBRAProtein25 or COBRAProtein591 | -
CO2 transport diffusion mitochondrial | CO2 [cytoplasm] ⇌ CO2 [mitochondrion] | several | - | - | -
protoporphyrinogen IX mitochondrial transport | Protoporphyrinogen_IX [cytoplasm] ⇌ Protoporphyrinogen_IX [mitochondrion] | several | - | - | -
NH3 mitochondrial transport | Ammonium [cytoplasm] ⇌ Ammonium [mitochondrion] | several | - | - | -
L proline transport mitochondrial | L_Proline [cytoplasm] ⇌ L_Proline [mitochondrion] | several | - | - | -
PRPP reversible transport mitochondrial | 5 Phospho alpha D ribose 1 diphosphate [cytoplasm] ⇌ 5 Phospho alpha D ribose 1 diphosphate [mitochondrion] | several | - | - | -
O2 transport diffusion | O2 [cytoplasm] ⇌ O2 [mitochondrion] | several | - | - | -
ornithine mitochondrial transport via proton antiport | H [cytoplasm] + Ornithine [mitochondrion] ⇌ H [mitochondrion] + Ornithine [cytoplasm] | several | - | COBRAProtein260 | -
pyruvate mitochondrial transport via proton symport | H [cytoplasm] + Pyruvate [cytoplasm] ⇌ H [mitochondrion] + Pyruvate [mitochondrion] | several | - | - | -
threonine mitochondrial transport via proton symport | H [cytoplasm] + L_Threonine [cytoplasm] ⇌ H [mitochondrion] + L_Threonine [mitochondrion] | several | - | - | -
phosphatidylserine mitochondrial transport yeast specific | phosphatidylserine yeast specific [cytoplasm] ⇌ phosphatidylserine yeast specific [mitochondrion] | several | - | - | -
Quinolinate reversible mitochondrial transport | Quinolinate [cytoplasm] ⇌ Quinolinate [mitochondrion] | several | - | - | -
Riboflavin reversible mitochondrial transport | Riboflavin [cytoplasm] ⇌ Riboflavin [mitochondrion] | several | - | - | -
serine mitochondrial transport via proton symport | H [cytoplasm] + L_Serine [cytoplasm] ⇌ H [mitochondrion] + L_Serine [mitochondrion] | several | - | - | -
succinate transport mitochondrial | Phosphate [mitochondrion] + Succinate [cytoplasm] → Phosphate [cytoplasm] + Succinate [mitochondrion] | several | - | COBRAProtein67 | -
succinate fumarate transport mitochondrial | Succinate [cytoplasm] + Fumarate [mitochondrion] → Fumarate [cytoplasm] + Succinate [mitochondrion] | several | - | COBRAProtein502 | -
Tetrahydrofolate transport diffusion mitochondrial | 5 6 7 8 Tetrahydrofolate [cytoplasm] ⇌ 5 6 7 8 Tetrahydrofolate [mitochondrion] | several | - | - | -
tryptophan mitochondrial transport via proton symport | H [cytoplasm] + L_Tryptophan [cytoplasm] ⇌ H [mitochondrion] + L_Tryptophan [mitochondrion] | several | - | - | -
tyrosine mitochondrial transport via proton symport | H [mitochondrion] + L_Tyrosine [mitochondrion] → H [cytoplasm] + L_Tyrosine [cytoplasm] | several | - | - | -
Valine reversible mitochondrial transport via proton symport | H [cytoplasm] + L_Valine [cytoplasm] ⇌ H [mitochondrion] + L_Valine [mitochondrion] | several | - | - | -
L lactate transport mitochondrial | H [cytoplasm] + L_Lactate [cytoplasm] ⇌ H [mitochondrion] + L_Lactate [mitochondrion] | several | - | - | -

Genes: COBRAProtein621, COBRAProtein159, COBRAProtein67, COBRAProtein39, COBRAProtein359, COBRAProtein241, COBRAProtein169, COBRAProtein25, COBRAProtein591, COBRAProtein260, COBRAProtein502

Subsystem: Transport Mitochondrial